One subsystem of 1309.182 (emmamglass/ProbioticsAndWomensHealth), a genome-scale metabolic model of Streptococcus mutans: 7 reactions and 13 genes.
The model file names no subsystems; reactions are grouped by the subsystem or pathway that their identifiers have in BiGG, VMH, KEGG or MetaCyc, so a group may be only a fragment of its pathway.
The model names genes by KEGG entries, such as blin:BLSMQ_1071. These are probably homologs, not this organism's own genes.

1. Acyl-Coa:1,2-Diacyl-Sn-Glycerol O-Acyltransferase, EC 2.3.1.20
   Triglyceride + CoA <-> 1,2-Diacyl-sn-glycerol + Acyl-CoA  (cytosol)
   Genes: blin:BLSMQ_1071 or euz:DVS28_a1954

2. ATP:1,2-diacylglycerol 3-phosphotransferase, EC 2.7.1.107
   ATP + 1,2-Diacyl-sn-glycerol <-> ADP + H+ + 1,2-diacyl-sn-glycerol 3-phosphate  (cytosol)
   Genes: apr:Apre_0330 or smu:SMU_1542c

3. Phosphatidylglycerol:Membrane-Derived-Oligosaccharide-D-Glucose Glycerophosphotransferase, EC 2.7.8.20
   Diglucosyl-diacylglycerol + Phosphatidylglycerol <-> Glycerophosphoglycoglycerolipid + 1,2-Diacyl-sn-glycerol  (cytosol)
   Genes: smc:SmuNN2025_1231 or orn:DV701_17895

4. UDPglucose:1,2-diacylglycerol 3-D-glucosyltransferase, EC 2.4.1.157, 2.4.1.336
   UDP-glucose + 1,2-Diacyl-sn-glycerol <-> Glcbeta1->3acyl2Gro + UDP  (cytosol)
   Genes: pma:Pro_1819

5. Sn-Glycerol-3-Phosphate Phosphohydrolase, EC 3.1.3.21
   Glycerol-3-phosphate + H2O -> Glycerol + Phosphate  (cytosol)
   Genes: apak:AP3564_14910 or bcl:ABC0854

6. Glycerol:Nad+ 2-Oxidoreductase, EC 1.1.1.6
   Glycerol + NAD <-> Glycerone + NADH + H+  (cytosol)
   Genes: smc:SmuNN2025_1477 or smut:SMUGS5_01555 or smu:SMU_1309c

7. Digalactosyl-diacylglycerol galactohydrolase, EC 3.2.1.22
   2,3-Di-O-acyl-1-O-(6-O-alpha-D-galactosyl-beta-D-galactosyl)-D- glycerol + H2O <-> MGDG + alpha-D-Galactose  (cytosol)
   Genes: smut:SMUGS5_03905

Subsystem: Glycerolipid metabolism